Cardiolipin Biosynthesis CL(18:1(9Z)/18:2(9Z,12Z)/22:5(4Z,7Z,10Z,13Z,16Z)/18:1(11Z)) (SMP0029116, PW029993)

Organism: Homo sapiens
Category: Metabolic

Summary:
Cardiolipin (CL) is an important component of the inner mitochondrial membrane where it constitutes about 20% of the total lipid composition. It is essential for the optimal function of numerous enzymes that are involved in mitochondrial energy metabolism. (Wikipedia) Cardiolipin biosynthesis occurs mainly in the mitochondria, but there also exists an alternative synthesis route for CDP-diacylglycerol that takes place in the endoplasmic reticulum. This second route may supplement this pathway. All membrane-localized enzymes are coloured dark green in the image. First, dihydroxyacetone phosphate (or glycerone phosphate) from glycolysis is used by the cytosolic enzyme glycerol-3-phosphate dehydrogenase [NAD(+)] to synthesize sn-glycerol 3-phosphate. Second, the mitochondrial outer membrane enzyme glycerol-3-phosphate acyltransferase esterifies an acyl-group to the sn-1 position of sn-glycerol 3-phosphate to form 1-acyl-sn-glycerol 3-phosphate (lysophosphatidic acid or LPA). Third, the enzyme 1-acyl-sn-glycerol-3-phosphate acyltransferase converts LPA into phosphatidic acid (PA or 1,2-diacyl-sn-glycerol 3-phosphate) by esterifying an acyl-group to the sn-2 position of the glycerol backbone. PA is then transferred to the inner mitochondrial membrane to continue cardiolipin synthesis. Fourth, magnesium-dependent phosphatidate cytidylyltransferase catalyzes the conversion of PA into CDP-diacylglycerol. Fifth, CDP-diacylglycerol--glycerol-3-phosphate 3-phosphatidyltransferase synthesizes phosphatidylglycerophosphate (PGP). Sixth, phosphatidylglycerophosphatase and protein-tyrosine phosphatase dephosphorylates PGP to form phosphatidylglycerol (PG). Last, cardiolipin synthase catalyzes the synthesis of cardiolipin by transferring a phosphatidyl group from a second CDP-diacylglycerol to PG. It requires a divalent metal cation cofactor.

Steps:
1. NADH + Dihydroxyacetone phosphate + Hydrogen Ion => NAD + Glycerol 3-phosphate; catalysed by Glycerol-3-phosphate dehydrogenase [NAD(+)], cytoplasmic (GPD1)
2. Oleoyl-CoA + Glycerol 3-phosphate => Coenzyme A + LPA(18:1(9Z)/0:0); catalysed by Glycerol-3-phosphate acyltransferase 1, mitochondrial (GPAM)
3. Linoleoyl-CoA + LPA(18:1(9Z)/0:0) => Coenzyme A + PA(18:1(9Z)/18:2(9Z,12Z)); catalysed by 1-acyl-sn-glycerol-3-phosphate acyltransferase epsilon (AGPAT5)
4. Cytidine triphosphate + PA(18:1(9Z)/18:2(9Z,12Z)) => CDP-DG(18:1(9Z)/18:2(9Z,12Z)) + Pyrophosphate; catalysed by Phosphatidate cytidylyltransferase 2 (CDS2); EC 2.7.7.41
5. CDP-DG(18:1(9Z)/18:2(9Z,12Z)) + Glycerol 3-phosphate => Cytidine monophosphate + PGP(18:1(9Z)/18:2(9Z,12Z)); catalysed by CDP-diacylglycerol--glycerol-3-phosphate 3-phosphatidyltransferase, mitochondrial (PGS1); EC 2.7.8.5
6. Water + PGP(18:1(9Z)/18:2(9Z,12Z)) => PG(18:1(9Z)/18:2(9Z,12Z)) + Phosphate; catalysed by Phosphatidylglycerophosphatase and protein-tyrosine phosphatase 1 (PTPMT1)
7. PG(18:1(9Z)/18:2(9Z,12Z)) + CDP-DG(22:5(4Z,7Z,10Z,13Z,16Z)/18:1(11Z)) => Cytidine monophosphate + CL(18:1(9Z)/18:2(9Z,12Z)/22:5(4Z,7Z,10Z,13Z,16Z)/18:1(11Z)); catalysed by Cardiolipin synthase (CRLS1)

Linked pathways:
Glycolysis via Dihydroxyacetone phosphate

Proteins:
Phosphatidate cytidylyltransferase 2 (CDS2, O95674); Cardiolipin synthase (CRLS1, Q9UJA2); CDP-diacylglycerol--glycerol-3-phosphate 3-phosphatidyltransferase, mitochondrial (PGS1, Q32NB8); Glycerol-3-phosphate acyltransferase 1, mitochondrial (GPAM, Q9HCL2); Glycerol-3-phosphate dehydrogenase [NAD(+)], cytoplasmic (GPD1, P21695); Phosphatidylglycerophosphatase and protein-tyrosine phosphatase 1 (PTPMT1, Q8WUK0); 1-acyl-sn-glycerol-3-phosphate acyltransferase epsilon (AGPAT5, Q9NUQ2)

Metabolites:
CDP-DG(18:1(9Z)/18:2(9Z,12Z)); CDP-DG(22:5(4Z,7Z,10Z,13Z,16Z)/18:1(11Z)); CL(18:1(9Z)/18:2(9Z,12Z)/22:5(4Z,7Z,10Z,13Z,16Z)/18:1(11Z)); Coenzyme A; Cytidine monophosphate; Cytidine triphosphate; Dihydroxyacetone phosphate; Glycerol 3-phosphate; Hydrogen Ion; LPA(18:1(9Z)/0:0); Linoleoyl-CoA; NAD; NADH; Oleoyl-CoA; PA(18:1(9Z)/18:2(9Z,12Z)); PG(18:1(9Z)/18:2(9Z,12Z)); PGP(18:1(9Z)/18:2(9Z,12Z)); Phosphate; Pyrophosphate; Water

References:
PMID 16678169, PMID 21173190, PMID 22409430, PMID 18238778, PMID 16460752, PMID 24549054, PMID 7772607, PMID 14702039, PMID 17974005